The Consensus Genome-Scale Metabolic Model of Yeast (hongzhonglu/digital_cell_course): Terpenoid backbone biosynthesis
Organism: Saccharomyces cerevisiae S288C
28 reactions and 10 genes.

reaction | equation | compartment | EC | gene rule | PMID
r_0281: cis-prenyltransferase step 01 | farnesyl diphosphate + isopentenyl diphosphate → diphosphate + geranylgeranyl diphosphate | lipid particle | 2.5.1.87 | RER2 or SRT1 | 12702274
r_0282: cis-prenyltransferase step 02 | geranylgeranyl diphosphate + isopentenyl diphosphate → diphosphate + pentaprenyl diphosphate | lipid particle | 2.5.1.87 | RER2 or SRT1 | 12702274
r_0283: cis-prenyltransferase step 03 | isopentenyl diphosphate + pentaprenyl diphosphate → diphosphate + hexaprenyl diphosphate | lipid particle | 2.5.1.87 | RER2 or SRT1 | 12702274
r_0284: cis-prenyltransferase step 04 | hexaprenyl diphosphate + isopentenyl diphosphate → diphosphate + heptaprenyl diphosphate | lipid particle | 2.5.1.87 | RER2 or SRT1 | 12702274
r_0285: cis-prenyltransferase step 05 | heptaprenyl diphosphate + isopentenyl diphosphate → diphosphate + octaprenyl diphosphate | lipid particle | 2.5.1.87 | RER2 or SRT1 | 12702274
r_0286: cis-prenyltransferase step 06 | isopentenyl diphosphate + octaprenyl diphosphate → diphosphate + nonaprenyl diphosphate | lipid particle | 2.5.1.87 | RER2 or SRT1 | 12702274
r_0287: cis-prenyltransferase step 07 | isopentenyl diphosphate + nonaprenyl diphosphate → decaprenyl diphosphate + diphosphate | lipid particle | 2.5.1.87 | RER2 or SRT1 | 12702274
r_0288: cis-prenyltransferase step 08 | decaprenyl diphosphate + isopentenyl diphosphate → diphosphate + undecaprenyl diphosphate | lipid particle | 2.5.1.87 | RER2 or SRT1 | 12702274
r_0289: cis-prenyltransferase step 09 | isopentenyl diphosphate + undecaprenyl diphosphate → diphosphate + dodecaprenyl diphosphate | lipid particle | 2.5.1.87 | RER2 or SRT1 | 12702274
r_0290: cis-prenyltransferase step 10 | dodecaprenyl diphosphate + isopentenyl diphosphate → diphosphate + tridecaprenyl diphosphate | lipid particle | 2.5.1.87 | RER2 or SRT1 | 12702274
r_0291: cis-prenyltransferase step 11 | isopentenyl diphosphate + tridecaprenyl diphosphate → diphosphate + tetradecaprenyl diphosphate | lipid particle | 2.5.1.87 | RER2 or SRT1 | 12702274
r_0292: cis-prenyltransferase step 12 | isopentenyl diphosphate + tetradecaprenyl diphosphate → diphosphate + pentadecaprenyl diphosphate | lipid particle | 2.5.1.87 | RER2 or SRT1 | 12702274
r_0293: cis-prenyltransferase step 13 | isopentenyl diphosphate + pentadecaprenyl diphosphate → diphosphate + hexadecaprenyl diphosphate | lipid particle | 2.5.1.87 | RER2 or SRT1 | 12702274
r_0294: cis-prenyltransferase step 14 | hexadecaprenyl diphosphate + isopentenyl diphosphate ⇌ diphosphate + heptadecaprenyl diphosphate | lipid particle | 2.5.1.87 | RER2 or SRT1 | 12702274
r_0295: cis-prenyltransferase step 15 | heptadecaprenyl diphosphate + isopentenyl diphosphate ⇌ diphosphate + octadecaprenyl diphosphate | lipid particle | 2.5.1.87 | RER2 or SRT1 | 12702274
r_0296: cis-prenyltransferase step 16 | isopentenyl diphosphate + octadecaprenyl diphosphate → diphosphate + nonadecaprenyl diphosphate | lipid particle | 2.5.1.87 | RER2 or SRT1 | 12702274
r_0297: cis-prenyltransferase step 17 | isopentenyl diphosphate + nonadecaprenyl diphosphate → diphosphate + icosaprenyl diphosphate | lipid particle | 2.5.1.87 | RER2 or SRT1 | 12702274
r_0298: cis-prenyltransferase step 18 | icosaprenyl diphosphate + isopentenyl diphosphate → diphosphate + henicosaprenyl diphosphate | lipid particle | 2.5.1.87 | RER2 or SRT1 | 12702274
r_0299: cis-prenyltransferase step 19 | henicosaprenyl diphosphate + isopentenyl diphosphate → diphosphate + docosaprenyl diphosphate | lipid particle | 2.5.1.87 | RER2 or SRT1 | 12702274
r_0559: hydroxymethylglutaryl CoA synthase | acetoacetyl-CoA + acetyl-CoA + H2O → 3-hydroxy-3-methylglutaryl-CoA + coenzyme A + H+ | cytoplasm | 2.3.3.10 | ERG13 | -
r_0558: hydroxymethylglutaryl CoA reductase | 3-hydroxy-3-methylglutaryl-CoA + 2 H+ + 2 NADPH → (R)-mevalonate + coenzyme A + 2 NADP(+) | cytoplasm | 1.1.1.34 | HMG2 or HMG1 | -
r_0735: mevalonate kinase (atp) | (R)-mevalonate + ATP → (R)-5-phosphomevalonic acid + ADP + H+ | cytoplasm | 2.7.1.36 | ERG12 | -
r_0904: phosphomevalonate kinase | (R)-5-phosphomevalonic acid + ATP → (R)-5-diphosphomevalonic acid + ADP | cytoplasm | 2.7.4.2 | ERG8 | -
r_0739: mevalonate pyrophoshate decarboxylase | (R)-5-diphosphomevalonic acid + ATP → ADP + carbon dioxide + isopentenyl diphosphate + phosphate | cytoplasm | 4.1.1.33 | MVD1 | -
r_0355: dimethylallyltranstransferase | isopentenyl diphosphate + prenyl diphosphate(3-) → diphosphate + geranyl diphosphate | cytoplasm | 2.5.1.1, 2.5.1.10 | ERG20 | -
r_0462: geranyltranstransferase | geranyl diphosphate + isopentenyl diphosphate → farnesyl diphosphate + diphosphate | cytoplasm | 2.5.1.1, 2.5.1.10 | ERG20 | -
r_0667: isopentenyl-diphosphate D-isomerase | isopentenyl diphosphate ⇌ prenyl diphosphate(3-) | cytoplasm | 5.3.3.2 | IDI1 | -
r_0560: hydroxymethylglutaryl CoA synthase | acetoacetyl-CoA + acetyl-CoA + H2O → 3-hydroxy-3-methylglutaryl-CoA + coenzyme A + H+ | mitochondrion | 2.3.3.10 | ERG13 | -

Genes: RER2, SRT1, ERG20, HMG2, HMG1, ERG13, IDI1, ERG12, MVD1, ERG8